2702.454 (emmamglass/bacterialvaginosis_interactions): Phenylalanine, tyrosine and tryptophan biosynthesis
Organism: Gardnerella vaginalis
14 reactions and 13 genes.
The model file names no subsystems; reactions are grouped by the subsystem or pathway that their identifiers have in BiGG, VMH, KEGG or MetaCyc, so a group may be only a fragment of its pathway.
Identifiers like gvg:HMPREF0421_21086 are KEGG genes, often of other species, which seem to stand in for this genome's matching genes.

1. ATP:shikimate 3-phosphotransferase (rxn38710_c), EC 2.7.1.71
   Shikimate + ATP <-> 3-phosphoshikimate + ADP + H+  (cytosol)
   Genes: gvg:HMPREF0421_21086

2. 3-Phosphoshikimate 1-Carboxyvinyltransferase (rxn33166_c), EC 2.5.1.19
   Phosphoenolpyruvate + 3-phosphoshikimate -> Phosphate + 5-O--1-Carboxyvinyl-3-phosphoshikimate  (cytosol)
   Genes: gvg:HMPREF0421_20573

3. Chorismate Synthase (rxn32460_c), EC 4.2.3.5
   5-O--1-Carboxyvinyl-3-phosphoshikimate -> Phosphate + Chorismate  (cytosol)
   Genes: gvh:HMPREF9231_0449

4. Chorismate Mutase (rxn33299_c), EC 5.4.99.5
   Chorismate -> Prephenate  (cytosol)
   Genes: gvh:HMPREF9231_1339 or gvg:HMPREF0421_21122

5. Prephenate Dehydrogenase (rxn33078_c), EC 1.3.1.12
   Prephenate + NAD -> p-hydroxyphenylpyruvate + NADH + CO2  (cytosol)
   Genes: gvh:HMPREF9231_0416

6. Prephenate Dehydratase (rxn33346_c), EC 4.2.1.51, 4.2.1.91
   H+ + Prephenate -> H2O + CO2 + Phenylpyruvate  (cytosol)
   Genes: bbay:A4V04_08065 or vbr:A6E01_16510 or gvg:HMPREF0421_21122

7. L-Arogenate hydro-lyase (decarboxylating) (rxn19253_c), EC 4.2.1.51, 4.2.1.91
   Pretyrosine + H+ -> H2O + CO2 + L-Phenylalanine  (cytosol)
   Genes: bbay:A4V04_08065 or vbr:A6E01_16510 or gvg:HMPREF0421_21122

8. Shikimate 5-Dehydrogenase (rxn27110_c), EC 1.1.1.25, 1.1.1.282
   NADP + Shikimate <-> 3-Dehydroshikimate + NADPH + H+  (cytosol)
   Genes: ptp:RCA23_c30470 or gvg:HMPREF0421_20764

9. 3-DEHYDROQUINATE-DEHYDRATASE-RXN (rxn30580_c), EC 4.2.1.10
   5-Dehydroquinate <-> H2O + 3-Dehydroshikimate  (cytosol)
   Genes: gvg:HMPREF0421_21085

10. Dahpsyn-Rxn.N (rxn38069_c), EC 2.5.1.54, 4.1.2.15
   D-Erythrose4-phosphate + H2O + Phosphoenolpyruvate -> Phosphate + DAHP  (cytosol)
   Genes: gvg:HMPREF0421_20347

11. 3-Dehydroquinate-Synthase-Rxn.D (rxn32559_c), EC 4.2.3.4
   DAHP -> 5-Dehydroquinate + Phosphate  (cytosol)
   Genes: gvg:HMPREF0421_21086

12. ANPRT (rxn38274_c), EC 2.4.2.18
   Anthranilate + PRPP -> N-5-phosphoribosyl-anthranilate + PPi + H+  (cytosol)
   Genes: daa:AKL17_1428

13. N-(5-Phospho-beta-D-ribosyl)anthranilate ketol-isomerase (rxn02508_c), EC 5.3.1.24
   N-5-phosphoribosyl-anthranilate <-> 1-(2-carboxyphenylamino)-1-deoxyribulose 5-phosphate  (cytosol)

14. 1-(2-Carboxyphenylamino)-1-Deoxy-D-Ribulose-5-Phosphate Carboxy-Lyase(Cyclizing) (rxn02507_c), EC 4.1.1.48
   1-(2-carboxyphenylamino)-1-deoxyribulose 5-phosphate + H+ -> Indoleglycerol phosphate + H2O + CO2  (cytosol)